Cardiolipin Biosynthesis CL(i-15:0/16:0/17:0/i-19:0) (PW321534)

Organism: Mus musculus
Category: Metabolic
Propagated by homology from PW237672

Description:
Cardiolipin (CL) is an important component of the inner mitochondrial membrane where it constitutes about 20% of the total lipid composition. It is essential for the optimal function of numerous enzymes that are involved in mitochondrial energy metabolism (Wikipedia). Cardiolipin biosynthesis occurs mainly in the mitochondria, but there also exists an alternative synthesis route for CDP-diacylglycerol that takes place in the endoplasmic reticulum. This second route may supplement this pathway. All membrane-localized enzymes are coloured dark green in the image. First, dihydroxyacetone phosphate (or glycerone phosphate) from glycolysis is used by the cytosolic enzyme glycerol-3-phosphate dehydrogenase [NAD(+)] to synthesize sn-glycerol 3-phosphate. Second, the mitochondrial outer membrane enzyme glycerol-3-phosphate acyltransferase esterifies an acyl-group to the sn-1 position of sn-glycerol 3-phosphate to form 1-acyl-sn-glycerol 3-phosphate (lysophosphatidic acid or LPA). Third, the enzyme 1-acyl-sn-glycerol-3-phosphate acyltransferase converts LPA into phosphatidic acid (PA or 1,2-diacyl-sn-glycerol 3-phosphate) by esterifying an acyl-group to the sn-2 position of the glycerol backbone. PA is then transferred to the inner mitochondrial membrane to continue cardiolipin synthesis. Fourth, magnesium-dependent phosphatidate cytidylyltransferase catalyzes the conversion of PA into CDP-diacylglycerol. Fifth, CDP-diacylglycerol--glycerol-3-phosphate 3-phosphatidyltransferase synthesizes phosphatidylglycerophosphate (PGP). Sixth, phosphatidylglycerophosphatase and protein-tyrosine phosphatase dephosphorylates PGP to form phosphatidylglycerol (PG). Last, cardiolipin synthase catalyzes the synthesis of cardiolipin by transferring a phosphatidyl group from a second CDP-diacylglycerol to PG. It requires a divalent metal cation cofactor.

Reactions among these elements:
1. Dihydroxyacetone phosphate + NADH => Glycerol 3-phosphate + NAD; enzyme: Glycerol-3-phosphate dehydrogenase [NAD(+)], cytoplasmic (Gpd1)
2. Isopentadecanoyl-CoA + Glycerol 3-phosphate => Coenzyme A + LysoPA(i-15:0/0:0); enzyme: Glycerol-3-phosphate acyltransferase

Proteins:
Glycerol-3-phosphate dehydrogenase [NAD(+)], cytoplasmic (Gpd1, P13707); Glycerol-3-phosphate dehydrogenase [NAD(+)], cytoplasmic (Gpd1, Q5DTS5); 1-Acyl-sn-glycerol-3-phosphate acyltransferase epsilon (Agpat5, Q9D1E8); 1-acyl-sn-glycerol-3-phosphate acyltransferase epsilon (Agpat5, Q8CGN6); Phosphatidate cytidylyltransferase 2 (Cds2, Q99L43); Phosphatidate cytidylyltransferase 2 (Cds2, Q6NSU1); CDP-diacylglycerol--glycerol-3-phosphate 3-phosphatidyltransferase, mitochondrial (Pgs1, Q8BHF7); CDP-diacylglycerol--glycerol-3-phosphate 3-phosphatidyltransferase, mitochondrial (Pgs1, Q8R4R7); Phosphatidylglycerophosphatase and protein-tyrosine phosphatase 1 (Ptpmt1, Q66GT5); Phosphatidylglycerophosphatase and protein-tyrosine phosphatase 1 (Ptpmt1, Q9D622); Glycerol-3-phosphate acyltransferase; Cardiolipin synthase

Genes in the diagram:
Gpam, Crls1

Metabolites:
Coenzyme A; Cytidine monophosphate; Cytidine triphosphate; Dihydroxyacetone phosphate; Glycerol 3-phosphate; Hydrogen Ion; Isopentadecanoyl-CoA; LysoPA(i-15:0/0:0); NAD; NADH; PA(i-15:0/16:0); PG(16:0/16:0); Phosphate; Pyrophosphate; Water